Reactions with no subsystem in an organism or community that the file does not name
Subsystem of SRR9220222.asm1 (Gibbons-Lab/2021_microbiome_course_data), a genome-scale metabolic model of an organism or community that the file does not name. It holds 54 reactions and 49 genes.

1. Aryl alcohol dehydrogenase (AALDH)
   NADH + Phenylacetaldehyde <-> NAD+ + Phenylethyl alcohol  (cytosol)
   Genes: k141_170_10

2. Acyl-CoA dehydrogenase (decanoyl-CoA) (ACOAD4), EC 1.3.99.3
   Decanoyl-CoA (n-C10:0CoA) + NAD+ -> Trans-Dec-2-enoyl-CoA + H+ + NADH  (cytosol)
   Genes: k141_294_80

3. Acyl-CoA dehydrogenase (dodecanoyl-CoA) (ACOAD5)
   Dodecanoyl-CoA (n-C12:0CoA) + NAD+ -> Trans-Dodec-2-enoyl-CoA + H+ + NADH  (cytosol)
   Genes: k141_294_80

4. Aconitase I (ACONTa_1)
   Citrate <-> Cis-Aconitate + H2O  (cytosol)
   Genes: k141_297_19

5. Aconitase II (ACONTb_1)
   Cis-Aconitate + H2O <-> Isocitrate  (cytosol)
   Genes: k141_297_19

6. Phosphoadenylyl selenate reductase  thioredoxin (ADSELR)
   3'-Phosphoadenylylselenate + Reduced thioredoxin -> 2 H+ + Adenosine 3',5'-bisphosphate + Selenite + Oxidized thioredoxin  (cytosol)
   Genes: k141_120_16 or k141_222_16 or k141_311_63

7. Phosphoribosylaminoimidazole carboxylase (AIRCra)
   5-amino-1-(5-phospho-D-ribosyl)imidazole + ATP + CO2 + H2O -> 5-Carboxyamino-1-(5-phospho-D-ribosyl)imidazole + ADP + 2 H+ + Phosphate  (cytosol)
   Genes: k141_134_11

8. Phosphoribosylaminoimidazole carboxymutase (AIRCrb)
   5-Carboxyamino-1-(5-phospho-D-ribosyl)imidazole -> 5-amino-1-(5-phospho-D-ribosyl)imidazole-4-carboxylate  (cytosol)
   Genes: k141_134_10

9. Anthranilate synthase (NH3) (ANSN)
   Chorismate + Ammonia -> Anthranilate + H2O + Pyruvate  (cytosol)
   Genes: k141_226_23 and k141_300_7

10. Pyruvate acetaldehydetransferase (decarboxylating) (ACLSa_1)
   2 H+ + Pyruvate + Thiamine diphosphate -> 2-(alpha-Hydroxyethyl)thiamine diphosphate + CO2  (cytosol)
   Genes: k141_175_3 and k141_312_33 and k141_312_34

11. 2-aceto-2-hydroxybutanoate synthase (ACHBS2)
   2-(alpha-Hydroxyethyl)thiamine diphosphate + 2-Oxobutanoate -> (S)-2-Aceto-2-hydroxybutanoate + H+ + Thiamine diphosphate  (cytosol)
   Genes: k141_175_3 and k141_312_33 and k141_312_34

12. PDC
   2-(alpha-Hydroxyethyl)thiamine diphosphate <-> Acetaldehyde + Thiamine diphosphate  (cytosol)

13. Biomass reaction (Growth)
   0.000223 10-Formyltetrahydrofolate + 0.513689 L-Alanine + 0.000223 S-Adenosyl-L-methionine + 0.295792 L-Arginine + 0.241055 L-Asparagine + 0.241055 L-Aspartate + 54.1248 ATP + 0.005205 Calcium + 0.005205 Chloride + 0.000576 CoA + 0.0001 Co2+ + 0.133508 CTP + 0.000709 Copper + 0.09158 L-Cysteine + 0.026166 DATP + 0.027017 DCTP + 0.027017 DGTP + 0.026166 DTTP + 0.000223 FAD + 0.006715 Fe2+ + 0.007808 Iron (Fe3+) + 0.26316 L-Glutamine + 0.26316 L-Glutamate + 0.612638 Glycine + 0.215096 GTP + 48.6015 H2O + 0.094738 L-Histidine + 0.290529 L-Isoleucine + 0.195193 Potassium + 0.450531 L-Leucine + 0.343161 L-Lysine + 0.153686 L-Methionine + 0.008675 Magnesium + 0.000223 5,10-Methylenetetrahydrofolate + 0.000691 Manganese + 0.0001 Menaquinol 8 + 0.001831 NAD+ + 0.000447 NADP+ + 0.185265 L-Phenylalanine + 0.221055 L-Proline + 0.000223 Pyridoxal 5'-phosphate + 0.000223 Riboflavin C17H20N4O6 + 0.215792 L-Serine + 0.004338 Sulfate + 0.000223 5,6,7,8-Tetrahydrofolate + 0.000223 Thiamine diphosphate + 0.253687 L-Threonine + 0.056843 L-Tryptophan + 0.137896 L-Tyrosine + 0.1 Undecaprenyl-diphospho-N-acetylmuramoyl-(N-acetylglucosamine)-L-ala-D-glu-meso-2,6-diaminopimeloyl-D-ala-D-ala + 0.144104 UTP + 0.423162 L-Valine + 0.000341 Zinc -> 53.95 ADP + 53.95 H+ + 53.9457 Phosphate + 0.773903 Diphosphate  (cytosol)

14. Acetolactate synthase (ACLSb_1)
   2-(alpha-Hydroxyethyl)thiamine diphosphate + Pyruvate -> (S)-2-Acetolactate + H+ + Thiamine diphosphate  (cytosol)
   Genes: k141_175_3 and k141_312_33 and k141_312_34

15. L-alanine dehydrogenase (ALAD_L2)
   2 H+ + NADH + Ammonia + Pyruvate -> L-Alanine + H2O + NAD+  (cytosol)
   Genes: k141_161_9

16. L-asparaginase (ASNN_1)
   L-Asparagine + H2O -> L-Aspartate + H+ + Ammonia  (cytosol)
   Genes: k141_315_82

17. L-aspartate oxidase (deaminating; oxaloacetate) (ASPO5_2)
   L-Aspartate + H2O + O2 -> Hydrogen peroxide + H+ + Ammonia + Oxaloacetate  (cytosol)
   Genes: k141_311_55

18. Catalase  periplasm (CATpp)
   2 Hydrogen peroxide -> 2 H2O + O2  (periplasm)
   Genes: k141_129_40

19. Carbamate kinase (CBMK4)
   ATP + CO2 + Ammonia -> ADP + Carbamoyl phosphate + H+  (cytosol)
   Genes: k141_134_12

20. CTP synthase (NH3) (CTPS1_2)
   ATP + Ammonia + UTP -> ADP + CTP + H+ + Phosphate  (cytosol)
   Genes: k141_307_96

21. Dihydromonapterin reductase (DHMPTRx)
   Dihydromonapterin + H+ + NADH -> NAD+ + Tetrahydromonapterin  (cytosol)
   Genes: k141_178_4

22. Diaminohydroxyphosphoribosylaminopyrimidine deaminase (DHPPDA_2)
   2 5 Diamino 6 hydroxy 4 5 phosphoribosylamino pyrimidine + H2O -> 5-Amino-6-(5'-phosphoribosylamino)uracil + Ammonia  (cytosol)
   Genes: k141_273_33

23. FGFT
   N2-Formyl-N1-(5-phospho-D-ribosyl)glycinamide + 2 H+ + 5,6,7,8-Tetrahydrofolate -> N1-(5-Phospho-D-ribosyl)glycinamide + H2O + 5,10-Methenyltetrahydrofolate  (cytosol)
   Genes: k141_129_156 or k141_142_43

24. Flavodoxin reductase (NADPH) (FLDR), EC 1.19.1.1
   Flavodoxin (oxidized) - obsolete + H+ + NADPH -> Flavodoxin (reduced) - obsolete + NADP+  (cytosol)
   Genes: (k141_141_30 and k141_6_26) or (k141_286_38 and k141_6_26)

25. Carboxylic acid dissociation (H2CO3D2)
   H+ + Bicarbonate <-> Carbonic acid  (cytosol)
   Genes: none (spontaneous)

26. Histidinol dehydrogenase (HISTDa_1)
   L-Histidinol + NAD+ -> 2 H+ + L-Histidinal + NADH  (cytosol)
   Genes: k141_38_71

27. Histidinal dehydrogenase (HISTDb_1)
   H2O + L-Histidinal + NAD+ -> H+ + L-Histidine + NADH  (cytosol)
   Genes: k141_38_71

28. Hydroxymethylbilane synthase (HMBS_1)
   H2O + 4 Porphobilinogen -> 4 H+ + Hydroxymethylbilane + 4 Ammonia  (cytosol)
   Genes: k141_120_38

29. Malolactic enzyme (MALLAC)
   H+ + L-Malate -> CO2 + L-Lactate  (cytosol)
   Genes: k141_170_11

30. 2C-methyl-D-erythritol 2,4 cyclodiphosphate dehydratase (FRDX) (MECDPDH3_syn)
   2-C-methyl-D-erythritol 2,4-cyclodiphosphate + 2 Reduced ferredoxin + H+ -> 2 Oxidized ferredoxin + 1-hydroxy-2-methyl-2-(E)-butenyl 4-diphosphate + H2O  (cytosol)
   Genes: k141_142_62

31. NADH peroxidase (NADHPO), EC 1.11.1.1
   Hydrogen peroxide + H+ + NADH -> 2 H2O + NAD+  (cytosol)
   Genes: k141_77_50 or (k141_208_21 and k141_208_22)

32. NADH oxidase (NOX), EC 1.6.3.1, 1.6.3.3
   H+ + NADH + O2 -> Hydrogen peroxide + NAD+  (cytosol)
   Genes: k141_208_21 or k141_299_2 or k141_77_50

33. Phosphonate hydrogenase (periplasm) (PPTHpp)
   H2O + Phosphonate -> Hydrogen + Phosphate  (periplasm)
   Genes: k141_117_35

34. Prenyl transferase (PREN)
   Farnesyl diphosphate + 4 Isopentenyl diphosphate -> All-trans-Heptaprenyl diphosphate + 4 Diphosphate  (cytosol)
   Genes: k141_86_36

35. L-threonine deaminase (THRD_L_1)
   L-Threonine -> 2-Oxobutanoate + H+ + Ammonia  (cytosol)
   Genes: k141_120_8

36. Thymidine kinase GTPThymidine (TMDK2)
   GTP + Thymidine -> DTMP + GDP + H+  (cytosol)
   Genes: k141_54_1

37. Tryptophan synthase (TRPS3_1)
   C'-(3-Indolyl)-glycerol 3-phosphate -> Glyceraldehyde 3-phosphate + Indole  (cytosol)
   Genes: k141_300_3 and k141_300_4

38. Tryptophan synthase (TRPS2_1)
   Indole + L-Serine <-> H2O + L-Tryptophan  (cytosol)
   Genes: k141_300_3 and k141_300_4

39. Aromatic amino acid aminotransferase phenylalanine (araphe3)
   Indolepyruvate + L-Phenylalanine <-> Phenylpyruvate + L-Tryptophan  (cytosol)
   Genes: k141_208_27

40. Aromatic amino acid aminotransferase phenylalanine (araphe1)
   4-Methyl-2-oxopentanoate + L-Phenylalanine <-> L-Leucine + Phenylpyruvate  (cytosol)
   Genes: k141_208_27

41. Aromatic amino acid aminotransferase tryptophan (aratry1)
   4-Methyl-2-oxopentanoate + L-Tryptophan <-> Indolepyruvate + L-Leucine  (cytosol)
   Genes: k141_208_27

42. Aromatic amino acid aminotransferase tryptophan (aratry2)
   (S)-3-Methyl-2-oxopentanoate + L-Tryptophan <-> L-Isoleucine + Indolepyruvate  (cytosol)
   Genes: k141_208_27

43. Aromatic amino acid aminotransferase phenylalanine (araphe2)
   (S)-3-Methyl-2-oxopentanoate + L-Phenylalanine <-> L-Isoleucine + Phenylpyruvate  (cytosol)
   Genes: k141_208_27

44. Aromatic amino acid aminotransferase tyrosine (aratyr2)
   (S)-3-Methyl-2-oxopentanoate + L-Tyrosine <-> 3-(4-Hydroxyphenyl)pyruvate + L-Isoleucine  (cytosol)
   Genes: k141_208_27

45. Aromatic amino acid aminotransferase tyrosine (aratyr1)
   4-Methyl-2-oxopentanoate + L-Tyrosine <-> 3-(4-Hydroxyphenyl)pyruvate + L-Leucine  (cytosol)
   Genes: k141_208_27

46. Aromatic amino acid aminotransferase tyrosine (aratyr3)
   Phenylpyruvate + L-Tyrosine <-> 3-(4-Hydroxyphenyl)pyruvate + L-Phenylalanine  (cytosol)
   Genes: k141_208_27

47. Aromatic amino acid aminotransferase tyrosine (aratyr4)
   Indolepyruvate + L-Tyrosine <-> 3-(4-Hydroxyphenyl)pyruvate + L-Tryptophan  (cytosol)
   Genes: k141_208_27

48. Phosphoadenylyl selenate reductase  glutaredoxin (ADSELR2)
   3'-Phosphoadenylylselenate + Glutaredoxin (reduced) -> Glutaredoxin (oxidized) + 2 H+ + Adenosine 3',5'-bisphosphate + Selenite  (cytosol)
   Genes: k141_308_53

49. Glutaredoxin reductase (GRXR), EC 1.8.4.2
   Glutaredoxin (oxidized) + 2 Reduced glutathione -> Glutaredoxin (reduced) + Oxidized glutathione  (cytosol)
   Genes: k141_238_82 or k141_258_41 or k141_308_53 or k141_315_105

50. Glutamine synthetase (GLNS_1)
   ATP + L-Glutamate + Ammonia -> ADP + L-Glutamine + Phosphate  (cytosol)
   Genes: k141_233_29

51. Glutaminase (GLUN_1)
   L-Glutamine + H2O -> L-Glutamate + H+ + Ammonia  (cytosol)
   Genes: k141_107_15

52. Glutamyl tRNA synthetase (GLUTRS_2)
   ATP + L-Glutamate + TRNA (Glu) -> AMP + L-Glutamyl-tRNA(Glu) + Diphosphate  (cytosol)
   Genes: k141_290_1

53. Glycine oxidoreductase (NADH) (GOR1)
   Glyoxylate + 2 H+ + NADH + Ammonia -> Glycine + H2O + NAD+  (cytosol)
   Genes: k141_161_9

54. Glycine oxidase (GOX)
   Glycine + H2O + O2 -> Glyoxylate + Hydrogen peroxide + H+ + Ammonia  (cytosol)
   Genes: k141_185_11